Pathway: Carbon fixation in photosynthetic organisms - Aliivibrio fischeri ES114
KEGG pathway vfi00710
Organism: Aliivibrio fischeri ES114 (Prokaryotes > Bacteria > other Gammaproteobacteria > Aliivibrio)
Projected from a reference pathway through KEGG orthologs, so not all of it need apply to this organism.
Class: Metabolism > Energy metabolism

## CAM (Crassulacean acid metabolism), dark (module M00168, complete in this genome)
1) Phosphoenolpyruvate + CO2 => Oxaloacetate. Orthophosphate + Oxaloacetate <=> H2O + Phosphoenolpyruvate + CO2 (R00345, EC 4.1.1.31). Catalysed by phosphoenolpyruvate carboxylase: ppc (VF_2308).
2) Oxaloacetate => (S)-Malate. (S)-Malate + NAD+ <=> Oxaloacetate + NADH + H+ (R00342, EC 1.1.1.37). Catalysed by malate dehydrogenase: mdh (VF_0276).

## Reductive pentose phosphate cycle (Calvin cycle) (module M00165, partly present)
1) CO2 + D-Ribulose 1,5-bisphosphate => 3-Phospho-D-glycerate. Reaction R00024. No gene is listed for this step.
2) 3-Phospho-D-glycerate => 3-Phospho-D-glyceroyl phosphate. ATP + 3-Phospho-D-glycerate <=> ADP + 3-Phospho-D-glyceroyl phosphate (R01512, EC 2.7.2.3). Catalysed by phosphoglycerate kinase: pgk (VF_0442).
3) 3-Phospho-D-glyceroyl phosphate => D-Glyceraldehyde 3-phosphate. D-Glyceraldehyde 3-phosphate + Orthophosphate + NAD+ <=> 3-Phospho-D-glyceroyl phosphate + NADH + H+ (R01061, EC 1.2.1.12). Catalysed by glyceraldehyde 3-phosphate dehydrogenase (phosphorylating): gapA (VF_0913).
4) D-Glyceraldehyde 3-phosphate <=> Glycerone phosphate (R01015, EC 5.3.1.1). Catalysed by triosephosphate isomerase (TIM): tpiA (VF_0206).
5) D-Glyceraldehyde 3-phosphate + Glycerone phosphate => D-Fructose 1,6-bisphosphate. D-Fructose 1,6-bisphosphate <=> Glycerone phosphate + D-Glyceraldehyde 3-phosphate (R01068, EC 4.1.2.13). Catalysed by fructose-bisphosphate aldolase, class II: fbaA (VF_0443).
6) D-Fructose 1,6-bisphosphate => D-Fructose 6-phosphate. D-Fructose 1,6-bisphosphate + H2O <=> D-Fructose 6-phosphate + Orthophosphate (R00762, EC 3.1.3.11). Catalysed by fructose-1,6-bisphosphatase II: glpX (VF_0209); fructose-1,6-bisphosphatase I: fbp (VF_0264).
7) D-Fructose 6-phosphate + D-Glyceraldehyde 3-phosphate <=> D-Erythrose 4-phosphate + D-Xylulose 5-phosphate (R01067, EC 2.2.1.1). Catalysed by transketolase: tktA (VF_0440), tktB (VF_A0686).
8) D-Erythrose 4-phosphate + Glycerone phosphate => Sedoheptulose 1,7-bisphosphate. Sedoheptulose 1,7-bisphosphate <=> Glycerone phosphate + D-Erythrose 4-phosphate (R01829, EC 4.1.2.13). Catalysed by fructose-bisphosphate aldolase, class II: fbaA.
9) From the product of step 7: D-Erythrose 4-phosphate + D-Fructose 6-phosphate => Sedoheptulose 7-phosphate + D-Glyceraldehyde 3-phosphate. Sedoheptulose 7-phosphate + D-Glyceraldehyde 3-phosphate <=> D-Erythrose 4-phosphate + D-Fructose 6-phosphate (R08575, EC 2.2.1.2). Catalysed by transaldolase: talB (VF_A0685).
10) From the product of step 8: Sedoheptulose 1,7-bisphosphate => Sedoheptulose 7-phosphate. Reaction R01845. No gene is listed for this step.
11) Sedoheptulose 7-phosphate + D-Glyceraldehyde 3-phosphate <=> D-Ribose 5-phosphate + D-Xylulose 5-phosphate (R01641, EC 2.2.1.1). Catalysed by transketolase: tktA, tktB.
12) D-Ribose 5-phosphate <=> D-Ribulose 5-phosphate (R01056, EC 5.3.1.6). Catalysed by ribose 5-phosphate isomerase A: rpiA (VF_2105).
13) From the product of step 11: D-Xylulose 5-phosphate => D-Ribulose 5-phosphate. D-Ribulose 5-phosphate <=> D-Xylulose 5-phosphate (R01529, EC 5.1.3.1). Catalysed by ribulose-phosphate 3-epimerase: rpe (VF_2288).
14) D-Ribulose 5-phosphate => D-Ribulose 1,5-bisphosphate. ATP + D-Ribulose 5-phosphate <=> ADP + D-Ribulose 1,5-bisphosphate (R01523, EC 2.7.1.19). Catalysed by phosphoribulokinase: prkB (VF_0214).

## Further reactions
Oxaloacetate => Phosphoenolpyruvate. ATP + Oxaloacetate <=> ADP + Phosphoenolpyruvate + CO2 (R00341, EC 4.1.1.49). Catalysed by phosphoenolpyruvate carboxykinase (ATP): pck (VF_2478).
(S)-Malate <=> Pyruvate + CO2. (S)-Malate + NADP+ <=> Pyruvate + CO2 + NADPH + H+ (R00216, EC 1.1.1.40). Catalysed by malate dehydrogenase (oxaloacetate-decarboxylating)(NADP+): maeB (VF_2272).

## Modules complete in this genome
CAM (Crassulacean acid metabolism), dark (M00168)
